iJN1411final (janisshin/fitPerturbData): Cofactor and Prosthetic Group Biosynthesis  Biotin Biosynthesis
Organism: Pseudomonas putida KT2440
15 reactions and 12 genes.

- S Adenosyl L methionine + Malonyl CoA => S Adenosyl L homocysteine + malonyl CoA methyl ester in the cytosol. Malonyl CoA methyltransferase, encoded by PP_0365.
- H + Malonyl acyl carrier protein + malonyl CoA methyl ester => CO2 + CoA + 3 Oxo glutaryl acyl carrier protein methyl ester in the cytosol. 3 Oxo glutaryl ACP methyl ester synthase, encoded by PP_4379 or PP_4545.
- H + Nicotinamide adenine dinucleotide phosphate reduced + 3 Oxo glutaryl acyl carrier protein methyl ester => 3 Hydroxyglutaryl acyl carrier protein methyl ester + NADP+ in the cytosol. 3 Oxo glutaryl ACP methyl ester reductase (EC 1.1.1.100), encoded by PP_1914.
- 3 Hydroxyglutaryl acyl carrier protein methyl ester => Enoylglutaryl acyl carrier protein methyl ester + H2O in the cytosol. 3 Oxo glutaryl ACP methyl ester dehydratase (EC 4.2.1.59), encoded by PP_1602.
- Enoylglutaryl acyl carrier protein methyl ester + H + Nicotinamide adenine dinucleotide phosphate reduced => Glutaryl acyl carrier protein methyl ester + NADP+ in the cytosol. Enoylglutaryl ACP methyl ester reductase (EC 1.3.1.10), no gene assigned.
- Glutaryl acyl carrier protein methyl ester + H + Malonyl acyl carrier protein => acyl carrier protein + CO2 + 3 Oxo pimeloyl acyl carrier protein methyl ester in the cytosol. 3 Oxo pimeloyl ACP methyl ester synthase (EC 2.3.1.41), encoded by PP_4175.
- H + Nicotinamide adenine dinucleotide phosphate reduced + 3 Oxo pimeloyl acyl carrier protein methyl ester => 3 Hydroxypimeloyl acyl carrier protein methyl ester + NADP+ in the cytosol. 3 Oxo pimeloyl ACP methyl ester reductase (EC 1.1.1.100), encoded by PP_1914.
- 3 Hydroxypimeloyl acyl carrier protein methyl ester => Enoylpimeloyl acyl carrier protein methyl ester + H2O in the cytosol. 3 Oxo pimeloyl ACP methyl ester dehydratase (EC 4.2.1.59), encoded by PP_1602.
- Enoylpimeloyl acyl carrier protein methyl ester + H + Nicotinamide adenine dinucleotide phosphate reduced => NADP+ + Pimeloyl acyl carrier protein methyl ester in the cytosol. Enoylpimeloyl ACP methyl ester reductase (EC 1.3.1.10), no gene assigned.
- H2O + Pimeloyl acyl carrier protein methyl ester => Methanol + Pimeloyl acyl carrier protein in the cytosol. Pimeloyl ACP methyl ester esterase (EC 3.1.1.85), encoded by PP_0364.
- L Alanine + Pimeloyl acyl carrier protein => 8 Amino 7 oxononanoate + acyl carrier protein + CO2 in the cytosol. 8 amino 7 oxononanoate synthase (EC 2.3.1.47), encoded by PP_0363.
- 8 Amino 7 oxononanoate + S Adenosyl L methionine <=> S Adenosyl 4 methylthio 2 oxobutanoate + 7 8 Diaminononanoate in the cytosol. adenosylmethionine 8 amino 7 oxononanoate transaminase (EC 2.6.1.62), encoded by PP_4984.
- ATP + CO2 + 7 8 Diaminononanoate => ADP + Dethiobiotin + 3 H + Phosphate in the cytosol. dethiobiotin synthase (EC 6.3.3.3), encoded by PP_0366.
- 2Fe 2S iron sulfur cluster + S Adenosyl L methionine + Dethiobiotin => 2Fe 1S desulfurated iron sulfur cluster + Biotin + 5 Deoxyadenosine + H + L Methionine in the cytosol. Biotin synthase (EC 2.8.1.6), encoded by PP_0362.
- ATP + Biotin + H => Biotinyl 5 AMP + Diphosphate in the cytosol. biotin acetyl CoA carboxylase ligase (EC 6.3.4.15), encoded by PP_0437.

Genes: PP_4984, PP_0363, PP_0437, PP_0362, PP_0366, PP_0365, PP_1602, PP_1914, PP_4379, PP_4545, PP_4175, PP_0364